One subsystem of KBase model GCF_001542565.1, a genome-scale metabolic model of [Arthrobacter] sp. ATCC 21022: 15 reactions and 30 genes.
The model file names no subsystems; reactions are grouped by the subsystem or pathway that their identifiers have in BiGG, VMH, KEGG or MetaCyc, so a group may be only a fragment of its pathway.

1. (R)-Glycerate:NAD+ oxidoreductase, EC 1.1.1.60
   NAD + Glycerate <-> NADH + H+ + Tartronate semialdehyde  (cytosol)
   Genes: AUT26_RS11970 and AUT26_RS16680 and AUT26_RS02420 and AUT26_RS08415 and AUT26_RS08515
   KEGG R01745

2. hydroxypyruvate aldose-ketose-isomerase, EC 5.3.1.22
   Hydroxypyruvate <-> Tartronate semialdehyde  (cytosol)
   Genes: AUT26_RS01575 and AUT26_RS16675
   KEGG R01394

3. (R)-Glycerate:NADP+ oxidoreductase, EC 1.1.1.60
   NADP + Glycerate <-> NADPH + H+ + Tartronate semialdehyde  (cytosol)
   Genes: AUT26_RS11970 and AUT26_RS16680 and AUT26_RS02420 and AUT26_RS08415 and AUT26_RS08515
   KEGG R01747

4. isocitrate glyoxylate-lyase (succinate-forming), EC 4.1.3.1
   Isocitrate <-> Succinate + Glyoxalate  (cytosol)
   Genes: AUT26_RS03115
   KEGG R00479

5. Glycolate:NADP+ oxidoreductase, EC 1.1.1.26, 1.1.1.79
   NADP + Glycolate <-> NADPH + Glyoxalate + H+  (cytosol)
   Genes: AUT26_RS00900
   KEGG R00465

6. Glycolate:NAD+ oxidoreductase, EC 1.1.1.26, 1.1.1.29, 1.1.99.14
   NAD + Glycolate <-> NADH + Glyoxalate + H+  (cytosol)
   Genes: AUT26_RS00900
   KEGG R00717

7. aldehyde dehydrogenase (glyoxylate, NAD)
   H2O + NAD + Glyoxalate <-> NADH + 2 H+ + Oxalate  (cytosol)
   Genes: AUT26_RS19705 and AUT26_RS02415 and AUT26_RS09790 and AUT26_RS02395 and AUT26_RS15035

8. glyoxylate carboxy-lyase (dimerizing; tartronate-semialdehyde-forming), EC 4.1.1.47
   2 Glyoxalate + H+ -> CO2 + Tartronate semialdehyde  (cytosol)
   Genes: AUT26_RS16685
   KEGG R00013

9. 4-hydroxy-2-oxoglutarate glyoxylate-lyase (pyruvate-forming), EC 4.1.3.16, 4.1.3.42
   4-Hydroxy-2-oxoglutarate <-> Pyruvate + Glyoxalate  (cytosol)
   Genes: AUT26_RS19400 and AUT26_RS17090 and AUT26_RS19875 and AUT26_RS08735
   KEGG R00470

10. hydrogen-peroxide:hydrogen-peroxide oxidoreductase, EC 1.11.1.21, 1.11.1.6
   2 H2O2 -> 2 H2O + O2  (cytosol)
   Genes: AUT26_RS09980 and AUT26_RS15015
   KEGG R00009

11. 10-Formyltetrahydrofolate amidohydrolase, EC 3.5.1.10
   H2O + 10-Formyltetrahydrofolate -> Formate + H+ + Tetrahydrofolate  (cytosol)
   Genes: AUT26_RS02040 and AUT26_RS05385 and AUT26_RS18160
   KEGG R00944

12. Formate:NAD+ oxidoreductase, EC 1.17.1.9, 1.2.1.2
   NAD + Formate -> NADH + CO2  (cytosol)
   Genes: (AUT26_RS02020 and AUT26_RS11450) or (AUT26_RS02005 and AUT26_RS04490)
   KEGG R00519

13. 2-Phosphoglycolate phosphohydrolase, EC 3.1.3.18
   H2O + 2-Phosphoglycolate -> Phosphate + Glycolate  (cytosol)
   Genes: AUT26_RS10295
   KEGG R01334

14. Glycolate:oxygen 2-oxidoreductase, EC 1.1.3.15
   O2 + Glycolate -> H2O2 + Glyoxalate  (cytosol)
   Genes: AUT26_RS03900
   KEGG R00475

15. glycolaldehyde:NAD+ oxidoreductase, EC 1.2.1.21
   H2O + NAD + Glycolaldehyde -> NADH + 2 H+ + Glycolate  (cytosol)
   KEGG R01333

Genes: AUT26_RS11970, AUT26_RS16680, AUT26_RS02420, AUT26_RS08415, AUT26_RS08515, AUT26_RS03115, AUT26_RS00900, AUT26_RS01575, AUT26_RS16675, AUT26_RS19705, AUT26_RS02415, AUT26_RS09790, AUT26_RS02395, AUT26_RS15035, AUT26_RS09980, AUT26_RS15015, AUT26_RS16685, AUT26_RS03900, AUT26_RS19400, AUT26_RS17090, AUT26_RS19875, AUT26_RS08735, AUT26_RS02040, AUT26_RS05385, AUT26_RS18160, AUT26_RS02020, AUT26_RS11450, AUT26_RS02005, AUT26_RS04490, AUT26_RS10295

Subsystem: Glyoxylate and dicarboxylate metabolism